Cardiolipin Biosynthesis CL(i-16:0/i-16:0/i-16:0/22:0) (PW467400)

Organism: Homo sapiens
Category: Metabolic

Reactions among these elements:
1. Dihydroxyacetone phosphate + NADH => Glycerol 3-phosphate + NAD; catalyst: Glycerol-3-phosphate dehydrogenase [NAD(+)], cytoplasmic (GPD1)

Proteins:
Glycerol-3-phosphate dehydrogenase [NAD(+)], cytoplasmic (GPD1, P21695); 1-Acyl-sn-glycerol-3-phosphate acyltransferase epsilon (AGPAT5, Q9NUQ2); Phosphatidate cytidylyltransferase 2 (CDS2, O95674); CDP-diacylglycerol--glycerol-3-phosphate 3-phosphatidyltransferase, mitochondrial (PGS1, Q32NB8); Phosphatidylglycerophosphatase and protein-tyrosine phosphatase 1 (PTPMT1, Q8WUK0); Cardiolipin synthase (CRLS1, Q9UJA2); Glycerol-3-phosphate acyltransferase

Genes in the diagram:
GPAM

Metabolites:
CDP-DG(i-16:0/i-16:0); Coenzyme A; Cytidine monophosphate; Cytidine triphosphate; Dihydroxyacetone phosphate; Glycerol 3-phosphate; Hydrogen Ion; Isohexadecanoyl-CoA; NAD; NADH; PG(16:0/16:0); Phosphate; Pyrophosphate; Water

Description:
Cardiolipin (CL) is an important component of the inner mitochondrial membrane where it constitutes about 20% of the total lipid composition. It is essential for the optimal function of numerous enzymes that are involved in mitochondrial energy metabolism (Wikipedia). Cardiolipin biosynthesis occurs mainly in the mitochondria, but there also exists an alternative synthesis route for CDP-diacylglycerol that takes place in the endoplasmic reticulum. This second route may supplement this pathway. All membrane-localized enzymes are coloured dark green in the image. First, dihydroxyacetone phosphate (or glycerone phosphate) from glycolysis is used by the cytosolic enzyme glycerol-3-phosphate dehydrogenase [NAD(+)] to synthesize sn-glycerol 3-phosphate. Second, the mitochondrial outer membrane enzyme glycerol-3-phosphate acyltransferase esterifies an acyl-group to the sn-1 position of sn-glycerol 3-phosphate to form 1-acyl-sn-glycerol 3-phosphate (lysophosphatidic acid or LPA). Third, the enzyme 1-acyl-sn-glycerol-3-phosphate acyltransferase converts LPA into phosphatidic acid (PA or 1,2-diacyl-sn-glycerol 3-phosphate) by esterifying an acyl-group to the sn-2 position of the glycerol backbone. PA is then transferred to the inner mitochondrial membrane to continue cardiolipin synthesis. Fourth, magnesium-dependent phosphatidate cytidylyltransferase catalyzes the conversion of PA into CDP-diacylglycerol. Fifth, CDP-diacylglycerol--glycerol-3-phosphate 3-phosphatidyltransferase synthesizes phosphatidylglycerophosphate (PGP). Sixth, phosphatidylglycerophosphatase and protein-tyrosine phosphatase dephosphorylates PGP to form phosphatidylglycerol (PG). Last, cardiolipin synthase catalyzes the synthesis of cardiolipin by transferring a phosphatidyl group from a second CDP-diacylglycerol to PG. It requires a divalent metal cation cofactor.

References:
PMID 16678169, PMID 21173190, PMID 22409430, PMID 16460752